guanosine nucleotides degradation II in an organism or community that the file does not name
Subsystem of 374_genome (pavan-kumar-s/community_modelling), a genome-scale metabolic model of an organism or community that the file does not name. It holds 14 reactions and 4 genes.

1. Adenosine ribohydrolase, EC 3.2.2.1
   H2O + Adenosine → Adenine + D-Ribose  (cytosol)
   Genes: NODE_3_273851_272901
   KEGG R01245; MetaNetX MNXR95459

2. Xanthosine ribohydrolase, EC 3.2.2.1
   H2O + Xanthosine ⇌ D-Ribose + XAN  (cytosol)
   Genes: NODE_3_273851_272901
   KEGG R02143; MetaNetX MNXR105245

3. N-D-ribosylpurine ribohydrolase, EC 3.2.2.1
   H2O + Nebularine ⇌ D-Ribose + Purine  (cytosol)
   Genes: NODE_3_273851_272901
   KEGG R02341; MetaNetX MNXR107451

4. N-D-ribosylpurine ribohydrolase, EC 3.2.2.1
   H2O + Nebularine ⇌ Purine + beta-D-Ribofuranose  (cytosol)
   Genes: NODE_3_273851_272901

5. Adenosine ribohydrolase, EC 3.2.2.1
   H2O + Adenosine ⇌ Adenine + beta-D-Ribofuranose  (cytosol)
   Genes: NODE_3_273851_272901

6. Guanosine ribohydrolase, EC 3.2.2.1
   H2O + Guanosine ⇌ Guanine + beta-D-Ribofuranose  (cytosol)
   Genes: NODE_3_273851_272901

7. Inosine ribohydrolase, EC 3.2.2.1
   H2O + Inosine ⇌ HYXN + beta-D-Ribofuranose  (cytosol)
   Genes: NODE_3_273875_272877

8. hypoxanthine:NAD+ oxidoreductase, EC 1.17.1.4, 1.1.1.204
   H2O + NAD + HYXN ⇌ H+ + NADH + XAN  (cytosol)
   Genes: NODE_1_378225_380444 or NODE_2_159163_156878
   KEGG R01768; MetaNetX MNXR100747

9. xanthine:NAD+ oxidoreductase, EC 1.17.1.4, 1.1.1.204
   H2O + NAD + XAN ⇌ H+ + NADH + Urate  (cytosol)
   Genes: NODE_1_378225_380444 or NODE_2_159163_156878
   KEGG R02103; MetaNetX MNXR105225

10. Xanthosine ribohydrolase, EC 3.2.2.1
   H2O + Xanthosine ⇌ XAN + beta-D-Ribofuranose  (cytosol)
   Genes: NODE_3_273851_272901

11. N-Ribosylnicotinamide ribohydrolase, EC 3.2.2.1
   H2O + N-Ribosylnicotinamide → H+ + D-Ribose + Nicotinamide  (cytosol)
   Genes: NODE_3_273851_272901
   KEGG R01273; MetaNetX MNXR106899

12. Guanosine ribohydrolase, EC 3.2.2.1
   H2O + Guanosine → D-Ribose + Guanine  (cytosol)
   Genes: NODE_3_273851_272901
   KEGG R01677; MetaNetX MNXR100392

13. Inosine ribohydrolase, EC 3.2.2.1
   H2O + Inosine → D-Ribose + HYXN  (cytosol)
   Genes: NODE_3_273875_272877
   KEGG R01770; MetaNetX MNXR100844

14. N-ribosylnicotinamide ribohydrolase, EC 3.2.2.1
   H2O + N-Ribosylnicotinamide → H+ + Nicotinamide + beta-D-Ribofuranose  (cytosol)
   Genes: NODE_3_273851_272901

Genes: NODE_3_273851_272901, NODE_1_378225_380444, NODE_2_159163_156878, NODE_3_273875_272877